Inorganic Ion Transport and Metabolism in an organism or community that the file does not name
Subsystem of GCF_012271835.1 (pascalaldo/bigg_models_data), a genome-scale metabolic model of an organism or community that the file does not name. It holds 29 reactions and 20 genes.
The model file names no subsystems; reactions are grouped by the subsystem or pathway that their identifiers have in BiGG, VMH, KEGG or MetaCyc, so a group may be only a fragment of its pathway.

- Calcium [cytosol] + Sodium [periplasm] <=> Calcium [periplasm] + Sodium [cytosol]. Calcium / sodium antiporter (1:1), encoded by CLOINNGCF_012271835_13530.
- Cadmium [periplasm] => Cadmium [cytosol]. Cadmium (+2) transport in via permease (no H+), encoded by CLOINNGCF_012271835_07165.
- ATP [cytosol] + Fe2+ [periplasm] + H2O [cytosol] => ADP [cytosol] + Fe2+ [cytosol] + H+ [cytosol] + Phosphate [cytosol]. Iron (II) transport via ABC system (periplasm), encoded by CLOINNGCF_012271835_01355 or CLOINNGCF_012271835_08705.
- Fe2+ [periplasm] => Fe2+ [cytosol]. Iron (+2) transport in via permease (no H+), encoded by CLOINNGCF_012271835_07165.
- 2 Citrate + Iron (Fe3+) => Fe(III)dicitrate in the extracellular space. Dicitrate Fe(III) binding (spontaneous), spontaneous (no gene).
- 4 Fe2+ + 4 H+ + O2 => 4 Iron (Fe3+) + 2 H2O in the periplasm. Ferroxidase (EC 1.16.3.1), no gene assigned.
- ATP [cytosol] + Iron (Fe3+) [periplasm] + H2O [cytosol] => ADP [cytosol] + Iron (Fe3+) [cytosol] + H+ [cytosol] + Phosphate [cytosol]. Iron (III) transport via ABC system (periplasm to cytoplasm) (EC 3.6.3.30), encoded by CLOINNGCF_012271835_07395.
- Hydrogen sulfide + 2 O2 => 2 H+ + Sulfate in the cytosol. Hydrogen sulfide oxidation, spontaneous (no gene).
- ATP [cytosol] + H2O [cytosol] + Potassium [periplasm] => ADP [cytosol] + H+ [cytosol] + Potassium [cytosol] + Phosphate [cytosol]. Potassium ABC transporter (periplasm) (EC 3.6.3.10, 3.6.3.12), encoded by CLOINNGCF_012271835_08245 or CLOINNGCF_012271835_08295 or (CLOINNGCF_012271835_08295 and CLOINNGCF_012271835_08300).
- ATP [cytosol] + H2O [cytosol] + Magnesium [periplasm] => ADP [cytosol] + H+ [cytosol] + Magnesium [cytosol] + Phosphate [cytosol]. Magnesium (Mg+2) ABC transporter (ubtake, periplasm) (EC 3.6.3.2), encoded by CLOINNGCF_012271835_07905.
- Manganese [periplasm] => Manganese [cytosol]. Manganese transport in via permease (no H+), encoded by CLOINNGCF_012271835_07165.
- ATP [cytosol] + H2O [cytosol] + Manganese [periplasm] => ADP [cytosol] + H+ [cytosol] + Manganese [cytosol] + Phosphate [cytosol]. Manganese Mn2 transport via ABC system periplasm (EC 3.6.3.35), encoded by CLOINNGCF_012271835_15490.
- Ammonium [periplasm] <=> Ammonium [cytosol]. Ammonia reversible transport (periplasm), spontaneous (no gene).
- O2 [periplasm] <=> O2 [cytosol]. O2 transport via diffusion (periplasm), spontaneous (no gene).
- ATP [cytosol] + H2O [cytosol] + Phosphate [periplasm] => ADP [cytosol] + H+ [cytosol] + 2 Phosphate [cytosol]. Phosphate transport via ABC system (uptake, periplasm) (EC 3.6.3.27), encoded by CLOINNGCF_012271835_05300.
- ATP [cytosol] + H2O [cytosol] + Selenate [periplasm] => ADP [cytosol] + H+ [cytosol] + Phosphate [cytosol] + Selenate [cytosol]. Selenatenate transport via ABC system (periplasm), encoded by CLOINNGCF_012271835_03300 or CLOINNGCF_012271835_04045 or CLOINNGCF_012271835_14665.
- Menaquinol 8 + Selenate => H2O + Menaquinone 8 + Selenite in the cytosol. Selenate reductase, encoded by CLOINNGCF_012271835_02230.
- 2 H+ [periplasm] + Selenate [periplasm] => 2 H+ [cytosol] + Selenate [cytosol]. Selenate transport via proton symport (periplasm), encoded by CLOINNGCF_012271835_03300.
- 2 Chloride [cytosol] + H+ [periplasm] => 2 Chloride [periplasm] + H+ [cytosol]. Chloride transport out via proton antiport (2:1) (periplasm), encoded by CLOINNGCF_012271835_13495.
- Chloride [periplasm] => Chloride [cytosol]. Chloride ion transport in via diffusion (periplasm), no gene assigned.
- ATP [cytosol] + Co2+ [cytosol] + H2O [cytosol] => ADP [cytosol] + Co2+ [periplasm] + H+ [cytosol] + Phosphate [cytosol]. Cobalt (Co+2) ABC transporter (periplasm), encoded by CLOINNGCF_012271835_00590.
- Co2+ [periplasm] => Co2+ [cytosol]. Cobalt transport in via permease (no H+), encoded by CLOINNGCF_012271835_07165.
- ATP [cytosol] + Co2+ [periplasm] + H2O [cytosol] => ADP [cytosol] + Co2+ [cytosol] + H+ [cytosol] + Phosphate [cytosol]. Cobalt II transport via ABC system periplasm I, encoded by CLOINNGCF_012271835_00590.
- ATP [cytosol] + Copper [cytosol] + H2O [cytosol] => ADP [cytosol] + Copper [periplasm] + H+ [cytosol] + Phosphate [cytosol]. Copper (Cu+2) ABC transporter (periplasm) (EC 3.6.3.4), encoded by CLOINNGCF_012271835_12460.
- Copper [periplasm] => Copper [cytosol]. Copper transport in via permease (no H+), encoded by CLOINNGCF_012271835_07165.
- ATP [cytosol] + H2O [cytosol] + Zinc [cytosol] => ADP [cytosol] + H+ [cytosol] + Phosphate [cytosol] + Zinc [periplasm]. Zinc (Zn+2) ABC transporter, efflux (periplasm) (EC 3.6.3.5), encoded by CLOINNGCF_012271835_06060.
- Zinc [periplasm] => Zinc [cytosol]. Zinc transport in via permease (no H+), encoded by CLOINNGCF_012271835_07165.
- ATP [cytosol] + H2O [cytosol] + Zinc [periplasm] => ADP [cytosol] + H+ [cytosol] + Phosphate [cytosol] + Zinc [cytosol]. Zinc (Zn+2) transport via ABC system (periplasm) (EC 3.6.3.5), encoded by CLOINNGCF_012271835_07005 or CLOINNGCF_012271835_15490.
Boundary reactions, extracellular space, both ways: Selenite.

Genes: CLOINNGCF_012271835_13530, CLOINNGCF_012271835_07165, CLOINNGCF_012271835_13495, CLOINNGCF_012271835_00590, CLOINNGCF_012271835_12460, CLOINNGCF_012271835_01355, CLOINNGCF_012271835_08705, CLOINNGCF_012271835_07395, CLOINNGCF_012271835_08245, CLOINNGCF_012271835_08295, CLOINNGCF_012271835_08300, CLOINNGCF_012271835_07905, CLOINNGCF_012271835_15490, CLOINNGCF_012271835_05300, CLOINNGCF_012271835_02230, CLOINNGCF_012271835_03300, CLOINNGCF_012271835_04045, CLOINNGCF_012271835_14665, CLOINNGCF_012271835_06060, CLOINNGCF_012271835_07005